One subsystem of AGORA2 Enterococcus faecalis DS16, a genome-scale metabolic model of Enterococcus faecalis DS16, version 2.01: 4 reactions and 6 genes.

- Citrate => Acetate + Oxaloacetate in the cytosol. Citrate Lyase (EC 4.1.3.6), encoded by UOC_RS03465 or UOC_RS03460 or UOC_RS03470.
- L-malate + NAD+ <=> H+ + NADH + Oxaloacetate in the cytosol. Malate Dehydrogenase (EC 1.1.1.299, 1.1.1.37), encoded by 1158677.3.251_38.peg or 1158677.3.431_38.peg.
- Fumarate + Ubiquinol-8 => Ubiquinone-8 + Succinate in the cytosol. fumarate reductase (EC 1.3.99.1), no gene assigned.
- FAD + Succinate <=> FADH2 + Fumarate in the cytosol. succinate dehydrogenase (EC 1.3.5.2), encoded by UOC_RS13865.

Genes: UOC_RS03465, UOC_RS03460, UOC_RS03470, 1158677.3.251_38.peg, 1158677.3.431_38.peg, UOC_RS13865

Subsystem: Citric acid cycle